# Cardiolipin Biosynthesis CL(18:1(9Z)/22:6(4Z,7Z,10Z,13Z,16Z,19Z)/18:4(6Z,9Z,12Z,15Z)/20:2(11Z,14Z)) (SMP0293844, PW299471)

Organism: Mus musculus
Category: Metabolite Pathway / Metabolic
Propagated by homology from PW218018

## Summary
Cardiolipin (CL) is an important component of the inner mitochondrial membrane where it constitutes about 20% of the total lipid composition. It is essential for the optimal function of numerous enzymes that are involved in mitochondrial energy metabolism (Wikipedia). Cardiolipin biosynthesis occurs mainly in the mitochondria, but there also exists an alternative synthesis route for CDP-diacylglycerol that takes place in the endoplasmic reticulum. This second route may supplement this pathway. All membrane-localized enzymes are coloured dark green in the image. First, dihydroxyacetone phosphate (or glycerone phosphate) from glycolysis is used by the cytosolic enzyme glycerol-3-phosphate dehydrogenase [NAD(+)] to synthesize sn-glycerol 3-phosphate. Second, the mitochondrial outer membrane enzyme glycerol-3-phosphate acyltransferase esterifies an acyl-group to the sn-1 position of sn-glycerol 3-phosphate to form 1-acyl-sn-glycerol 3-phosphate (lysophosphatidic acid or LPA). Third, the enzyme 1-acyl-sn-glycerol-3-phosphate acyltransferase converts LPA into phosphatidic acid (PA or 1,2-diacyl-sn-glycerol 3-phosphate) by esterifying an acyl-group to the sn-2 position of the glycerol backbone. PA is then transferred to the inner mitochondrial membrane to continue cardiolipin synthesis. Fourth, magnesium-dependent phosphatidate cytidylyltransferase catalyzes the conversion of PA into CDP-diacylglycerol. Fifth, CDP-diacylglycerol--glycerol-3-phosphate 3-phosphatidyltransferase synthesizes phosphatidylglycerophosphate (PGP). Sixth, phosphatidylglycerophosphatase and protein-tyrosine phosphatase dephosphorylates PGP to form phosphatidylglycerol (PG). Last, cardiolipin synthase catalyzes the synthesis of cardiolipin by transferring a phosphatidyl group from a second CDP-diacylglycerol to PG. It requires a divalent metal cation cofactor.

## Proteins
Glycerol-3-phosphate dehydrogenase [NAD(+)], cytoplasmic (Gpd1, P13707); Glycerol-3-phosphate dehydrogenase [NAD(+)], cytoplasmic (Gpd1, Q5DTS5); 1-Acyl-sn-glycerol-3-phosphate acyltransferase epsilon (Agpat5, Q9D1E8); 1-acyl-sn-glycerol-3-phosphate acyltransferase epsilon (Agpat5, Q8CGN6); Phosphatidate cytidylyltransferase 2 (Cds2, Q99L43); Phosphatidate cytidylyltransferase 2 (Cds2, Q6NSU1); CDP-diacylglycerol--glycerol-3-phosphate 3-phosphatidyltransferase, mitochondrial (Pgs1, Q8BHF7); CDP-diacylglycerol--glycerol-3-phosphate 3-phosphatidyltransferase, mitochondrial (Pgs1, Q8R4R7); Phosphatidylglycerophosphatase and protein-tyrosine phosphatase 1 (Ptpmt1, Q66GT5); Phosphatidylglycerophosphatase and protein-tyrosine phosphatase 1 (Ptpmt1, Q9D622); Glycerol-3-phosphate acyltransferase; Cardiolipin synthase

## Genes in the diagram
Gpam, Crls1

## Metabolites
CDP-DG(18:1(9Z)/22:6(4Z,7Z,10Z,13Z,16Z,19Z)); Coenzyme A; Cytidine monophosphate; Cytidine triphosphate; Dihydroxyacetone phosphate; Docosahexaenoyl-CoA; Glycerol 3-phosphate; Hydrogen Ion; LysoPA(18:1(9Z)/0:0); NAD; NADH; Oleoyl-CoA; PA(18:1(9Z)/22:6(4Z,7Z,10Z,13Z,16Z,19Z)); PG(16:0/16:0); PGP(18:1(9Z)/22:6(4Z,7Z,10Z,13Z,16Z,19Z)); Phosphate; Pyrophosphate; Water

## Reactions among these elements
1. Dihydroxyacetone phosphate + NADH => Glycerol 3-phosphate + NAD; catalysed by Glycerol-3-phosphate dehydrogenase [NAD(+)], cytoplasmic (Gpd1)
2. Oleoyl-CoA + Glycerol 3-phosphate => Coenzyme A + LysoPA(18:1(9Z)/0:0); catalysed by Glycerol-3-phosphate acyltransferase (Gpam), glycerol-3-phosphate acyltransferase
3. LysoPA(18:1(9Z)/0:0) + Docosahexaenoyl-CoA => PA(18:1(9Z)/22:6(4Z,7Z,10Z,13Z,16Z,19Z)) + Coenzyme A; catalysed by 1-Acyl-sn-glycerol-3-phosphate acyltransferase epsilon (Agpat5)
4. Cytidine triphosphate + PA(18:1(9Z)/22:6(4Z,7Z,10Z,13Z,16Z,19Z)) => Pyrophosphate + CDP-DG(18:1(9Z)/22:6(4Z,7Z,10Z,13Z,16Z,19Z)); catalysed by Phosphatidate cytidylyltransferase 2 (Cds2)
5. CDP-DG(18:1(9Z)/22:6(4Z,7Z,10Z,13Z,16Z,19Z)) + Glycerol 3-phosphate => PGP(18:1(9Z)/22:6(4Z,7Z,10Z,13Z,16Z,19Z)) + Cytidine monophosphate; catalysed by CDP-diacylglycerol--glycerol-3-phosphate 3-phosphatidyltransferase, mitochondrial (Pgs1)

## References
PMID 3027100, PMID 3755721, PMID 3015943, PMID 1721057, PMID 16682971, PMID 16141072